Folate biosynthesis in Granulicatella elegans ATCC 700633
Subsystem of EMBL GEMs Granulicatella elegans ATCC 700633, a genome-scale metabolic model of Granulicatella elegans ATCC 700633. It holds 3 reactions.
The model file names no subsystems; reactions are grouped by the subsystem or pathway that their identifiers have in BiGG, VMH, KEGG or MetaCyc, so a group may be only a fragment of its pathway.

- Dihydroneopterin → Glycolaldehyde + 2 Amino 4 hydroxy 6 hydroxymethyl 7 8 dihydropteridine in the cytosol. Dihydroneopterin aldolase, no gene assigned.
- 4-Aminobenzoate + 2 Amino 4 hydroxy 6 hydroxymethyl 7 8 dihydropteridine → Dihydropteroate + H2O in the cytosol. Dihydropteroate synthase, no gene assigned.
- Chorismate + Ammonium → 4-amino-4-deoxychorismate + H2O in the cytosol. PABB (EC 2.6.1.85), no gene assigned.